One subsystem of KBase model GCF_000023605.1, a genome-scale metabolic model of Pectobacterium carotovorum subsp. carotovorum PC1: 12 reactions and 11 genes.
The model file names no subsystems; reactions are grouped by the subsystem or pathway that their identifiers have in BiGG, VMH, KEGG or MetaCyc, so a group may be only a fragment of its pathway.

- 1-deoxy-D-xylulose5-phosphate + 3-Amino-2-oxopropyl phosphate → 2 H2O + Phosphate + H+ + Pyridoxine phosphate in the cytosol. pyridoxine 5'-phosphate synthase (EC 2.6.99.2), encoded by PC1_RS15200.
- ATP + Pyridoxol ⇌ ADP + H+ + Pyridoxine phosphate in the cytosol. ATP:pyridoxine 5'-phosphotransferase (EC 2.7.1.-, 2.7.1.35), encoded by PC1_RS11775.
- O2 + Pyridoxine phosphate → Pyridoxal phosphate + H2O2 in the cytosol. Pyridoxine 5-phosphate:oxygen oxidoreductase (deaminating) (EC 1.4.3.5), encoded by PC1_RS11785.
- ATP + Pyridoxal ⇌ ADP + Pyridoxal phosphate + H+ in the cytosol. ATP:pyridoxal 5'-phosphotransferase (EC 2.7.1.35), encoded by PC1_RS11775.
- H2O + NAD + D-Erythrose4-phosphate → NADH + 2 H+ + 4-Phosphoerythronate in the cytosol. D-erythrose 4-phosphate:NAD+ oxidoreductase (EC 1.2.1.72), encoded by PC1_RS09780 or PC1_RS18435.
- NAD + 4-Phosphoerythronate ⇌ NADH + H+ + 2-Oxo-3-hydroxy-4-phosphobutanoate in the cytosol. 4-phospho-D-erythronate:NAD+ 2-oxidoreductase (EC 1.1.1.290), encoded by PC1_RS13895.
- 2-Oxoglutarate + 4-(Phosphonooxy)-threonine ⇌ L-Glutamate + 2-Oxo-3-hydroxy-4-phosphobutanoate in the cytosol. O-Phospho-4-hydroxy-L-threonine:2-oxoglutarate aminotransferase (EC 2.6.1.52), encoded by PC1_RS08645.
- NAD + 4-(Phosphonooxy)-threonine ⇌ NADH + H+ + 2-Amino-3-oxo-4-phosphonooxybutyrate in the cytosol. NAD-dependent threonine 4-phosphate dehydrogenase (EC 1.1.1.262), encoded by PC1_RS03770 and PC1_RS18100 and PC1_RS17610.
- H2O + 4-(Phosphonooxy)-threonine → Phosphate + 4-Hydroxy-L-threonine in the cytosol. O-Phospho-4-hydroxy-L-threonine phospho-lyase (adding water) (EC 4.2.3.1), encoded by PC1_RS18260.
- ATP + PM ⇌ ADP + H+ + Pyridoxamine phosphate in the cytosol. ATP:pyridoxal 5'-phosphotransferase (EC 2.7.1.35), encoded by PC1_RS11775.
- H2O + O2 + Pyridoxamine phosphate → NH3 + Pyridoxal phosphate + H2O2 in the cytosol. Pyridoxamine-5'-phosphate:oxygen oxidoreductase (deaminating) (EC 1.4.3.5), encoded by PC1_RS11785.
- L-Glutamine + Glyceraldehyde3-phosphate + D-Ribulose5-phosphate → 3 H2O + Phosphate + Pyridoxal phosphate + L-Glutamate + H+ in the cytosol. Pyridoxal 5-phosphate synthase, no gene assigned.

Genes: PC1_RS15200, PC1_RS09780, PC1_RS18435, PC1_RS11785, PC1_RS03770, PC1_RS18100, PC1_RS17610, PC1_RS13895, PC1_RS11775, PC1_RS18260, PC1_RS08645

Subsystem: Vitamin B6 metabolism